Fatty acid degradation in Methanococcus maripaludis (strain S2 / LL)
Subsystem of Path2Models BMID000000141286, a genome-scale metabolic model of Methanococcus maripaludis (strain S2 / LL). It holds 4 reactions and 4 genes.
The model assigns no subsystems; reactions are grouped by the KEGG pathway of their KEGG reaction, so a group may be only a fragment of its pathway. Arrows are two-way because the pipeline did not curate directions.

reaction | equation | compartment | EC | gene rule | PMID
butanoyl-CoA:acetyl-CoA C-butanoyltransferase | CoA + 3-oxohexanoyl-CoA ⇌ acetyl-CoA(4-) + butanoyl-CoA | intracellular | 2.3.1.155, 2.3.1.16, 2.3.1.9 | MMP_RS06240 [MMP1212] | -
Acetyl-CoA:acetyl-CoA C-acetyltransferase | CoA + acetoacetyl-CoA(4-) ⇌ 2 acetyl-CoA(4-) | intracellular | 2.3.1.16, 2.3.1.9 | MMP_RS06240 [MMP1212] | -
primary_alcohol:NAD+ oxidoreductase | H(+) + NADH(2-) + aldehyde ⇌ NAD(+) + a primary alcohol | intracellular | 1.1.1.1, 1.1.1.71 | MMP_RS04180 [MMP0802] or MetaCyc_GJ77_832_MONOMER | -
Aldehyde:NAD+ oxidoreductase | H2O + aldehyde + NAD(+) ⇌ 2 H(+) + NADH(2-) + fatty acid anion | intracellular | 1.2.1.3, 1.2.1.5 | MetaCyc_GJ77_1460_MONOMER | -